One subsystem of Citrobacter_youngae_Metacyc (JunGeng/Microbiota-D3), a genome-scale metabolic model of Citrobacter youngae: 3 reactions and 2 genes.

1. NADP-dependent methylene tetrahydrofolate dehydrogenase;NADP+-dependent methylenetetrahydrofolate dehydrogenase;NADP-dependent methylenetetrahydrofolate dehydrogenase;5,10-methylenetetrahydrofolate:NADP+ oxidoreductase, EC 1.5.1.5
   (-)CH2H4folate + NADP+ <=> 5-10-METHENYL-THF-GLU-N + NADPH  (system)
   Genes: folD

2. methenyl tetrahydrofolate cyclohydrolase;methenyltetrahydrofolate cyclohydrolase;5,10-methenyltetrahydrofolate 5-hydrolase (decyclizing);5,10-methenyl-tetrahydropteroyl-[gamma-Glu] 5-hydrolase (decyclizing), EC 3.5.4.9
   5-10-METHENYL-THF-GLU-N + H2O <=> FORMYL-THF-GLU-N + H+  (system)
   Genes: folD

3. 10-formyltetrahydrofolate hydrolase;formyltetrahydrofolate deformylase, EC 3.5.1.10
   FORMYL-THF-GLU-N + H2O => formate + H+ + H4PteGlun  (system)
   Genes: purU

Subsystem: formaldehyde oxidation VII (THF pathway)